Path2Models BMID000000140712: Fatty acid elongation
Organism: Neisseria meningitidis serogroup B (strain MC58)
1 reaction and 5 genes.
The model assigns no subsystems; reactions are grouped by the KEGG pathway of their KEGG reaction, so a group may be only a fragment of its pathway. Arrows are two-way because the pipeline did not curate directions.

1. Palmitoyl-CoA hydrolase (MNXR1988_i), EC 3.1.2.2, 3.1.2.22
   H2O + palmitoyl-CoA ⇌ H(+) + palmitate + CoA  (intracellular)
   Genes: NMB0925 or NMB1276 or NMB1555 or MetaCyc_GHGG_963_MONOMER or MetaCyc_GHGG_1522_MONOMER